matlab (LabFisUFV/lista-GEM): Phenylalanine metabolism
Organism: an organism or community that the file does not name
18 reactions and 14 genes.
The model file names no subsystems; reactions are grouped by the subsystem or pathway that their identifiers have in BiGG, VMH, KEGG or MetaCyc, so a group may be only a fragment of its pathway.

reaction | equation | compartment | EC | gene rule | PMID
aldehyde dehydrogenase (3-aminopropanal, NAD) | 3-aminopropanal + H2O + NAD -> beta-alanine + 2 H+ + NADH | cytoplasm | 1.2.1.3 | ODQ69510.1 or ODQ70419.1 or ODQ72007.1 or ODQ73381.1 or ODQ75322.1 or ODQ69191.1 or ODQ69510.1 or ODQ70419.1 or ODQ72007.1 or ODQ73381.1 or ODQ75322.1 or ODQ70788.1 or ODQ69191.1 or ODQ69510.1 or ODQ70419.1 or ODQ72007.1 or ODQ73381.1 or ODQ75322.1 | -
aldehyde dehydrogenase (phenylacetaldehyde, NAD) | H2O + NAD + phenylacetaldehyde -> 2 H+ + NADH + phenylacetic acid | cytoplasm | 1.2.1.3 | ODQ69510.1 or ODQ70419.1 or ODQ72007.1 or ODQ73381.1 or ODQ75322.1 or ODQ69191.1 or ODQ69510.1 or ODQ70419.1 or ODQ72007.1 or ODQ73381.1 or ODQ75322.1 or ODQ69191.1 or ODQ69510.1 or ODQ70419.1 or ODQ72007.1 or ODQ73381.1 or ODQ75322.1 | -
acetaldehyde dehydrogenase | acetaldehyde + H2O + NAD -> acetate + H+ + NADH | cytoplasm | 1.2.1.3 | ODQ69191.1 or ODQ69510.1 or ODQ70419.1 or ODQ71777.1 or ODQ72007.1 or ODQ73381.1 or ODQ75322.1 or ODQ69510.1 or ODQ70419.1 or ODQ72007.1 or ODQ73381.1 or ODQ75322.1 or ODQ69191.1 or ODQ69510.1 or ODQ70419.1 or ODQ72007.1 or ODQ73381.1 or ODQ75322.1 or ODQ70788.1 or ODQ69191.1 or ODQ69510.1 or ODQ70419.1 or ODQ72007.1 or ODQ73381.1 or ODQ75322.1 | -
2-aminoadipate transaminase | 2-oxoadipic acid + L-glutamate <-> 2-oxoglutarate + L-2-aminoadipate | cytoplasm | 2.6.1.39, 2.6.1.57, 2.6.1.7 | ODQ72953.1 | -
aspartate transaminase | 2-oxoglutarate + L-aspartate <-> L-glutamate + oxaloacetate | cytoplasm | 2.6.1.1 | ODQ71164.1 or ODQ72051.1 | -
histidinol-phosphate transaminase | 3-(imidazol-4-yl)-2-oxopropyl dihydrogen phosphate + L-glutamate -> 2-oxoglutarate + L-histidinol phosphate | cytoplasm | 2.6.1.9 | ODQ76348.1 | -
L-erythro-4-hydroxyglutamate:2-oxoglutarate aminotransferase | 2-oxoglutarate + erythro-4-hydroxy-L-glutamic acid -> 4-hydroxy-2-oxoglutarate + L-glutamate | cytoplasm | 2.6.1.1 | ODQ71164.1 or ODQ72051.1 | -
phenylalanine transaminase | 2-oxoglutarate + L-phenylalanine <-> keto-phenylpyruvate + L-glutamate | cytoplasm | 2.6.1.39, 2.6.1.57 | ODQ70471.1 or ODQ70511.1 | -
phenylalanine transaminase | L-phenylalanine + pyruvate <-> keto-phenylpyruvate + L-alanine | cytoplasm | 2.6.1.57, 2.6.1.7 | ODQ70471.1 or ODQ70511.1 | -
tryptophan transaminase | keto-phenylpyruvate + L-tryptophan -> indole-3-pyruvate + L-phenylalanine | cytoplasm | 2.6.1.57, 2.6.1.7 | ODQ70471.1 or ODQ70511.1 | -
tyrosine transaminase | 3-(4-hydroxyphenyl)pyruvate + L-alanine <-> L-tyrosine + pyruvate | cytoplasm | 2.6.1.57, 2.6.1.7 | ODQ70471.1 or ODQ70511.1 | -
tyrosine transaminase | 3-(4-hydroxyphenyl)pyruvate + L-glutamate <-> 2-oxoglutarate + L-tyrosine | cytoplasm | 2.6.1.39, 2.6.1.57 | ODQ70471.1 or ODQ70511.1 | -
tryptophan transaminase | 2-oxoglutarate + L-tryptophan -> indole-3-pyruvate + L-glutamate | cytoplasm | 2.6.1.39, 2.6.1.57 | ODQ70471.1 or ODQ70511.1 | -
aspartate transaminase | L-glutamate + oxaloacetate -> 2-oxoglutarate + L-aspartate | mitochondrion | 2.6.1.1 | ODQ71164.1 or ODQ72051.1 | -
L-erythro-4-hydroxyglutamate:2-oxoglutarate aminotransferase | 2-oxoglutarate + erythro-4-hydroxy-L-glutamic acid -> 4-hydroxy-2-oxoglutarate + L-glutamate | mitochondrion | 2.6.1.1 | ODQ71164.1 or ODQ72051.1 | -
aspartate transaminase | 2-oxoglutarate + L-aspartate <-> L-glutamate + oxaloacetate | peroxisome | 2.6.1.1 | ODQ71164.1 or ODQ72051.1 | -
tyrosine transaminase | 3-(4-hydroxyphenyl)pyruvate + L-glutamate -> 2-oxoglutarate + L-tyrosine | peroxisome | 2.6.1.1 | ODQ71164.1 or ODQ72051.1 | -
L-erythro-4-hydroxyglutamate:2-oxoglutarate aminotransferase | 2-oxoglutarate + erythro-4-hydroxy-L-glutamic acid -> 4-hydroxy-2-oxoglutarate + L-glutamate | peroxisome | 2.6.1.1 | ODQ71164.1 or ODQ72051.1 | -